A KEGG organism pathway
Organism: Achromobacter pestifer (Prokaryotes > Bacteria > Betaproteobacteria > Achromobacter) (part 3 of 10)
The steps and any description are KEGG's general ones. This genome's genes are matched to them by orthology.

## Reaction sequence 16
(1) ADP <=> dADP. dADP + Thioredoxin disulfide + H2O <=> Thioredoxin + ADP (R02017, EC 1.17.4.1). Catalysed by ribonucleoside-diphosphate reductase alpha chain: FOC84_09330; ribonucleoside-diphosphate reductase beta chain: FOC84_09335.
(2) dADP <=> dATP. ATP + dADP <=> ADP + dATP (R01137, EC 2.7.4.6). Catalysed by nucleoside-diphosphate kinase: ndk (FOC84_02075).
(3) New starting compound: GDP <=> dGDP. dGDP + Thioredoxin disulfide + H2O <=> GDP + Thioredoxin (R02019, EC 1.17.4.1). Catalysed by ribonucleoside-diphosphate reductase alpha chain: FOC84_09330; ribonucleoside-diphosphate reductase beta chain: FOC84_09335.
(4) dGDP <=> dGTP. ATP + dGDP <=> ADP + dGTP (R01857, EC 2.7.4.6). Catalysed by nucleoside-diphosphate kinase: ndk.
(5) New starting compound: CDP <=> dCDP. dCDP + Thioredoxin disulfide + H2O <=> Thioredoxin + CDP (R02024, EC 1.17.4.1). Catalysed by ribonucleoside-diphosphate reductase alpha chain: FOC84_09330; ribonucleoside-diphosphate reductase beta chain: FOC84_09335.
(6) dCDP <=> dCTP. ATP + dCDP <=> ADP + dCTP (R02326, EC 2.7.4.6). Catalysed by nucleoside-diphosphate kinase: ndk.
(7) New starting compound: UDP <=> dUDP. dUDP + Thioredoxin disulfide + H2O <=> Thioredoxin + UDP (R02018, EC 1.17.4.1). Catalysed by ribonucleoside-diphosphate reductase alpha chain: FOC84_09330; ribonucleoside-diphosphate reductase beta chain: FOC84_09335.
(8) dUDP <=> dUTP. ATP + dUDP <=> ADP + dUTP (R02331, EC 2.7.4.6). Catalysed by nucleoside-diphosphate kinase: ndk.

## Reaction sequence 17
(1) L-Glutamyl-tRNA(Glu) <=> (S)-4-Amino-5-oxopentanoate. Reaction R04109 (FOC84_15635), as in step 2 of reaction sequence 8.
(2) (S)-4-Amino-5-oxopentanoate <=> 5-Aminolevulinate. Reaction R02272 (hemL, FOC84_16590), as in step 3 of reaction sequence 8.
(3) 5-Aminolevulinate <=> Porphobilinogen. Reaction R00036 (hemB), as in step 4 of reaction sequence 8.
(4) Porphobilinogen <=> Hydroxymethylbilane. Reaction R00084 (hemC), as in step 5 of reaction sequence 8.
(5) Hydroxymethylbilane <=> Uroporphyrinogen III. Reaction R03165 (FOC84_03160), as in step 6 of reaction sequence 8.
(6) Uroporphyrinogen III <=> Precorrin 2. 2 S-Adenosyl-L-methionine + Uroporphyrinogen III <=> 2 S-Adenosyl-L-homocysteine + Precorrin 2 (R03194, EC 2.1.1.107). Catalysed by uroporphyrin-III C-methyltransferase / precorrin-2 dehydrogenase / sirohydrochlorin ferrochelatase: FOC84_06395, cobA (FOC84_06435), cobA (FOC84_20300); uroporphyrin-III C-methyltransferase: FOC84_03155.
(7) Precorrin 2 <=> Sirohydrochlorin. Precorrin 2 + NAD+ <=> Sirohydrochlorin + NADH + H+ (R03947, EC 1.3.1.76). Catalysed by uroporphyrin-III C-methyltransferase / precorrin-2 dehydrogenase / sirohydrochlorin ferrochelatase: FOC84_06395, cobA.
(8) Sirohydrochlorin <=> Siroheme. Siroheme + 2 H+ <=> Fe2+ + Sirohydrochlorin (R02864, EC 4.99.1.4). Catalysed by uroporphyrin-III C-methyltransferase / precorrin-2 dehydrogenase / sirohydrochlorin ferrochelatase: FOC84_06395, cobA.

## Reaction sequence 18
(1) Chorismate <=> 4-Hydroxybenzoate. Reaction R01302 (FOC84_32295), as in step 1 of reaction sequence 14.
(2) 4-Hydroxybenzoate + all-trans-Polyprenyl diphosphate <=> 4-Hydroxy-3-polyprenylbenzoate. Reaction R05000 (ubiA), as in step 2 of reaction sequence 14.
(3) 4-Hydroxy-3-polyprenylbenzoate <=> 2-Polyprenylphenol. Reaction R04985 (ubiD, FOC84_15655), as in step 3 of reaction sequence 14.
(4) 2-Polyprenylphenol <=> 2-Polyprenyl-6-hydroxyphenol. 2-Polyprenylphenol + Prephenate + Acceptor <=> 2-Polyprenyl-6-hydroxyphenol + Phenylpyruvate + CO2 + Reduced acceptor (R13439, EC 1.97.1.15). Catalysed by 2-(all-trans-polyprenyl)phenol 6-hydroxylase (prephenate) UbiU: FOC84_30875; 2-(all-trans-polyprenyl)phenol 6-hydroxylase (prephenate) UbiV: FOC84_30870.
(5) 2-Polyprenyl-6-hydroxyphenol <=> 2-Polyprenyl-6-methoxyphenol. Reaction R08769 (ubiG), as in step 5 of reaction sequence 14.
(6) 2-Polyprenyl-6-methoxyphenol <=> 2-Methoxy-6-all-trans-polyprenyl-1,4-benzoquinol. 2-Polyprenyl-6-methoxyphenol + Prephenate + Acceptor <=> 2-Methoxy-6-all-trans-polyprenyl-1,4-benzoquinol + Phenylpyruvate + CO2 + Reduced acceptor (R13440, EC 1.97.1.15). Catalysed by 2-(all-trans-polyprenyl)phenol 6-hydroxylase (prephenate) UbiU: FOC84_30875; 2-(all-trans-polyprenyl)phenol 6-hydroxylase (prephenate) UbiV: FOC84_30870.
(7) 2-Methoxy-6-all-trans-polyprenyl-1,4-benzoquinol <=> 5-Methoxy-2-methyl-3-(all-trans-polyprenyl)benzene-1,4-diol. Reaction R09737 (ubiE), as in step 7 of reaction sequence 14.
(8) 5-Methoxy-2-methyl-3-(all-trans-polyprenyl)benzene-1,4-diol <=> 3-Demethylubiquinol. 5-Methoxy-2-methyl-3-(all-trans-polyprenyl)benzene-1,4-diol + Prephenate + Acceptor <=> 3-Demethylubiquinol + Phenylpyruvate + CO2 + Reduced acceptor (R13441, EC 1.97.1.15). Catalysed by 2-(all-trans-polyprenyl)phenol 6-hydroxylase (prephenate) UbiU: FOC84_30875; 2-(all-trans-polyprenyl)phenol 6-hydroxylase (prephenate) UbiV: FOC84_30870.
(9) 3-Demethylubiquinol <=> Ubiquinol. Reaction R12657 (ubiG), as in step 9 of reaction sequence 14.

## Reaction sequence 19
(1) GTP <=> Formamidopyrimidine nucleoside triphosphate. Reaction R00428 (folE, FOC84_03385), as in step 1 of reaction sequence 5.
(2) Formamidopyrimidine nucleoside triphosphate <=> 2,5-Diaminopyrimidine nucleoside triphosphate. Reaction R05046 (folE, FOC84_03385), as in step 2 of reaction sequence 5.
(3) 2,5-Diaminopyrimidine nucleoside triphosphate <=> 2,5-Diamino-6-(5'-triphosphoryl-3',4'-trihydroxy-2'-oxopentyl)-amino-4-oxopyrimidine. Reaction R05048 (folE, FOC84_03385), as in step 3 of reaction sequence 5.
(4) 2,5-Diamino-6-(5'-triphosphoryl-3',4'-trihydroxy-2'-oxopentyl)-amino-4-oxopyrimidine <=> 7,8-Dihydroneopterin 3'-triphosphate. Reaction R04639 (folE, FOC84_03385), as in step 4 of reaction sequence 5.
(5) 7,8-Dihydroneopterin 3'-triphosphate <=> 6-Carboxy-5,6,7,8-tetrahydropterin. 7,8-Dihydroneopterin 3'-triphosphate + H2O <=> 6-Carboxy-5,6,7,8-tetrahydropterin + Acetaldehyde + Triphosphate (R09959, EC 4.1.2.50). Catalysed by 6-pyruvoyltetrahydropterin/6-carboxytetrahydropterin synthase: queD (FOC84_27900).
(6) 6-Carboxy-5,6,7,8-tetrahydropterin <=> 7-Carboxy-7-carbaguanine. 6-Carboxy-5,6,7,8-tetrahydropterin <=> 7-Carboxy-7-carbaguanine + Ammonia (R10002, EC 4.3.99.3). Catalysed by 7-carboxy-7-deazaguanine synthase: queE (FOC84_27905).
(7) 7-Carboxy-7-carbaguanine <=> 7-Cyano-7-carbaguanine. 2 ATP + Ammonia + 7-Carboxy-7-carbaguanine <=> 2 AMP + 2 Diphosphate + 7-Cyano-7-carbaguanine (R09978, EC 6.3.4.20). Catalysed by 7-cyano-7-deazaguanine synthase: queC (FOC84_15730).
(8) 7-Cyano-7-carbaguanine <=> 7-Aminomethyl-7-carbaguanine. 7-Aminomethyl-7-carbaguanine + 2 NADP+ <=> 7-Cyano-7-carbaguanine + 2 NADPH + 2 H+ (R07605, EC 1.7.1.13). Catalysed by 7-cyano-7-deazaguanine reductase: queF (FOC84_24015).

## Reaction sequence 20
(1) Phosphoenolpyruvate + D-Erythrose 4-phosphate <=> 2-Dehydro-3-deoxy-D-arabino-heptonate 7-phosphate. Phosphoenolpyruvate + D-Erythrose 4-phosphate + H2O <=> 2-Dehydro-3-deoxy-D-arabino-heptonate 7-phosphate + Orthophosphate (R01826, EC 2.5.1.54). Catalysed by 3-deoxy-7-phosphoheptulonate synthase: aroG (FOC84_03025), FOC84_29105.
(2) 2-Dehydro-3-deoxy-D-arabino-heptonate 7-phosphate <=> 3-Dehydroquinate. 2-Dehydro-3-deoxy-D-arabino-heptonate 7-phosphate <=> 3-Dehydroquinate + Orthophosphate (R03083, EC 4.2.3.4). Catalysed by 3-dehydroquinate synthase: aroB (FOC84_13500).
(3) 3-Dehydroquinate <=> 3-Dehydroshikimate. 3-Dehydroquinate <=> 3-Dehydroshikimate + H2O (R03084, EC 4.2.1.10). Catalysed by 3-dehydroquinate dehydratase II: aroQ (FOC84_09405).
(4) 3-Dehydroshikimate <=> Shikimate. Shikimate + NADP+ <=> 3-Dehydroshikimate + NADPH + H+ (R02413, EC 1.1.1.25). Catalysed by shikimate dehydrogenase: aroE (FOC84_09460).
(5) Shikimate <=> Shikimate 3-phosphate. ATP + Shikimate <=> ADP + Shikimate 3-phosphate (R02412, EC 2.7.1.71). Catalysed by shikimate kinase: FOC84_13495.
(6) Shikimate 3-phosphate <=> 5-O-(1-Carboxyvinyl)-3-phosphoshikimate. Phosphoenolpyruvate + Shikimate 3-phosphate <=> Orthophosphate + 5-O-(1-Carboxyvinyl)-3-phosphoshikimate (R03460, EC 2.5.1.19). Catalysed by 3-phosphoshikimate 1-carboxyvinyltransferase: aroA (FOC84_04005).
(7) 5-O-(1-Carboxyvinyl)-3-phosphoshikimate <=> Chorismate. 5-O-(1-Carboxyvinyl)-3-phosphoshikimate <=> Chorismate + Orthophosphate (R01714, EC 4.2.3.5). Catalysed by chorismate synthase: aroC (FOC84_01805).

## Reaction sequence 21 (genes listed for only part of it)
(1) Acetyl-CoA + Oxaloacetate <=> Citrate. Reaction R00351 (FOC84_04425, FOC84_09970, FOC84_18500, FOC84_28860, FOC84_30035, prpC), as in step 1 of reaction sequence 4.
(2) Citrate <=> cis-Aconitate. Reaction R01325 (acnB, acnA), as in step 2 of reaction sequence 4.
(3) cis-Aconitate <=> Isocitrate. Reaction R01900 (acnB, acnA), as in step 2 of reaction sequence 4.
(4) Isocitrate <=> Glyoxylate. Isocitrate <=> Succinate + Glyoxylate (R00479, EC 4.1.3.1). Catalysed by isocitrate/methylisocitrate lyase: aceA.
(5) Acetyl-CoA + Glyoxylate <=> (S)-Malate. (S)-Malate + CoA <=> Acetyl-CoA + H2O + Glyoxylate (R00472, EC 2.3.3.9). Catalysed by malate synthase: FOC84_13570. Alternatively: L-Malyl-CoA <=> Acetyl-CoA + Glyoxylate (R00473, EC 4.1.3.24). Catalysed by malyl-CoA/(S)-citramalyl-CoA lyase: FOC84_30065. Then: L-Malyl-CoA + H2O <=> (S)-Malate + CoA (R10612). No gene is listed for this reaction.
(6) (S)-Malate <=> Oxaloacetate. Reaction R00342 (FOC84_04460), as in step 10 of reaction sequence 4.

## Reaction sequence 22
(1) L-Aspartate <=> Iminoaspartate. L-Aspartate + Oxygen <=> Iminoaspartate + Hydrogen peroxide (R00481, EC 1.4.3.16). Catalysed by L-aspartate oxidase: nadB (FOC84_24315). Alternatively: L-Aspartate + NAD+ <=> Iminoaspartate + NADH + H+ (R07410, EC 1.4.1.21). Catalysed by aspartate dehydrogenase: FOC84_24435. Alternatively: L-Aspartate + NADP+ <=> Iminoaspartate + NADPH + H+ (R07407, EC 1.4.1.21). Catalysed by aspartate dehydrogenase: FOC84_24435.
(2) Iminoaspartate <=> Quinolinate. Quinolinate + 2 H2O + Orthophosphate <=> Iminoaspartate + Glycerone phosphate (R04292, EC 2.5.1.72). Catalysed by quinolinate synthase: nadA (FOC84_24310).
(3) Quinolinate <=> Nicotinate D-ribonucleotide. Nicotinate D-ribonucleotide + Diphosphate + CO2 <=> Quinolinate + 5-Phospho-alpha-D-ribose 1-diphosphate (R03348, EC 2.4.2.19). Catalysed by nicotinate-nucleotide pyrophosphorylase (carboxylating): FOC84_08955.
(4) Nicotinate D-ribonucleotide <=> Deamino-NAD+. ATP + Nicotinate D-ribonucleotide <=> Diphosphate + Deamino-NAD+ (R03005, EC 2.7.7.18). Catalysed by nicotinate-nucleotide adenylyltransferase: nadD (FOC84_02365).
(5) Deamino-NAD+ <=> NAD+. ATP + Deamino-NAD+ + L-Glutamine + H2O <=> AMP + Diphosphate + NAD+ + L-Glutamate (R00257, EC 6.3.5.1). Catalysed by NAD+ synthase (glutamine-hydrolysing): FOC84_32535.

## Reaction sequence 23
(1) D-Fructose 6-phosphate <=> D-Glucosamine 6-phosphate. L-Glutamine + D-Fructose 6-phosphate <=> L-Glutamate + D-Glucosamine 6-phosphate (R00768, EC 2.6.1.16). Catalysed by glutamine---fructose-6-phosphate transaminase (isomerizing): glmS (FOC84_11635).
(2) D-Glucosamine 6-phosphate <=> alpha-D-Glucosamine 1-phosphate. alpha-D-Glucosamine 1-phosphate <=> D-Glucosamine 6-phosphate (R02060, EC 5.4.2.10). Catalysed by phosphoglucosamine mutase: glmM (FOC84_21070).
(3) alpha-D-Glucosamine 1-phosphate <=> N-Acetyl-alpha-D-glucosamine 1-phosphate. Acetyl-CoA + alpha-D-Glucosamine 1-phosphate <=> CoA + N-Acetyl-alpha-D-glucosamine 1-phosphate (R05332, EC 2.3.1.157). Catalysed by bifunctional UDP-N-acetylglucosamine pyrophosphorylase / glucosamine-1-phosphate N-acetyltransferase: glmU (FOC84_11660).
(4) N-Acetyl-alpha-D-glucosamine 1-phosphate <=> UDP-N-acetyl-alpha-D-glucosamine. UTP + N-Acetyl-alpha-D-glucosamine 1-phosphate <=> Diphosphate + UDP-N-acetyl-alpha-D-glucosamine (R00416, EC 2.7.7.23). Catalysed by bifunctional UDP-N-acetylglucosamine pyrophosphorylase / glucosamine-1-phosphate N-acetyltransferase: glmU.
(5) UDP-N-acetyl-alpha-D-glucosamine <=> UDP-N-acetyl-3-(1-carboxyvinyl)-D-glucosamine. Phosphoenolpyruvate + UDP-N-acetyl-alpha-D-glucosamine <=> UDP-N-acetyl-3-(1-carboxyvinyl)-D-glucosamine + Orthophosphate (R00660, EC 2.5.1.7). Catalysed by UDP-N-acetylglucosamine 1-carboxyvinyltransferase: murA (FOC84_11840), FOC84_26325.
(6) UDP-N-acetyl-3-(1-carboxyvinyl)-D-glucosamine <=> UDP-N-acetylmuramate. UDP-N-acetylmuramate + NAD+ <=> UDP-N-acetyl-3-(1-carboxyvinyl)-D-glucosamine + NADH + H+ (R03191, EC 1.3.1.98). Catalysed by UDP-N-acetylmuramate dehydrogenase: murB (FOC84_07060). Alternatively: UDP-N-acetylmuramate + NADP+ <=> UDP-N-acetyl-3-(1-carboxyvinyl)-D-glucosamine + NADPH + H+ (R03192, EC 1.3.1.98). Catalysed by UDP-N-acetylmuramate dehydrogenase: murB.

## Reaction sequence 24
(1) Chorismate <=> Anthranilate. Chorismate + Ammonia <=> Anthranilate + Pyruvate + H2O (R00985, EC 4.1.3.27). Catalysed by anthranilate synthase component I: FOC84_11105; anthranilate synthase component II: FOC84_11110. Alternatively: Chorismate + L-Glutamine <=> Anthranilate + Pyruvate + L-Glutamate (R00986, EC 4.1.3.27). Catalysed by anthranilate synthase component I: FOC84_11105; anthranilate synthase component II: FOC84_11110.
(2) Anthranilate <=> N-(5-Phospho-D-ribosyl)anthranilate. N-(5-Phospho-D-ribosyl)anthranilate + Diphosphate <=> Anthranilate + 5-Phospho-alpha-D-ribose 1-diphosphate (R01073, EC 2.4.2.18). Catalysed by anthranilate phosphoribosyltransferase: trpD (FOC84_11115).
(3) N-(5-Phospho-D-ribosyl)anthranilate <=> 1-(2-Carboxyphenylamino)-1-deoxy-D-ribulose 5-phosphate (R03509, EC 5.3.1.24). Catalysed by phosphoribosylanthranilate isomerase: FOC84_01710.
(4) 1-(2-Carboxyphenylamino)-1-deoxy-D-ribulose 5-phosphate <=> Indoleglycerol phosphate. 1-(2-Carboxyphenylamino)-1-deoxy-D-ribulose 5-phosphate <=> Indoleglycerol phosphate + CO2 + H2O (R03508, EC 4.1.1.48). Catalysed by indole-3-glycerol phosphate synthase: trpC (FOC84_11120).
(5) Indoleglycerol phosphate <=> L-Tryptophan. L-Serine + Indoleglycerol phosphate <=> L-Tryptophan + D-Glyceraldehyde 3-phosphate + H2O (R02722, EC 4.2.1.20). Catalysed by tryptophan synthase alpha chain: FOC84_04950, FOC84_18770; tryptophan synthase beta chain: trpB (FOC84_04955), trpB (FOC84_18765).

## Reaction sequence 25
(1) L-Glutamate <=> N-Acetyl-L-glutamate. Acetyl-CoA + L-Glutamate <=> CoA + N-Acetyl-L-glutamate (R00259, EC 2.3.1.1). Catalysed by glutamate N-acetyltransferase / amino-acid N-acetyltransferase: argJ (FOC84_15920); amino-acid N-acetyltransferase: argA (FOC84_02530).
(2) N-Acetyl-L-glutamate <=> N-Acetyl-L-glutamate 5-phosphate. ATP + N-Acetyl-L-glutamate <=> ADP + N-Acetyl-L-glutamate 5-phosphate (R02649, EC 2.7.2.8). Catalysed by acetylglutamate kinase: argB (FOC84_14425).
(3) N-Acetyl-L-glutamate 5-phosphate <=> N-Acetyl-L-glutamate 5-semialdehyde. N-Acetyl-L-glutamate 5-semialdehyde + Orthophosphate + NADP+ <=> N-Acetyl-L-glutamate 5-phosphate + NADPH + H+ (R03443, EC 1.2.1.38). Catalysed by N-acetyl-gamma-glutamyl-phosphate reductase: FOC84_09205, argC (FOC84_30525).
(4) N-Acetyl-L-glutamate 5-semialdehyde <=> N-Acetylornithine. N-Acetylornithine + 2-Oxoglutarate <=> N-Acetyl-L-glutamate 5-semialdehyde + L-Glutamate (R02283, EC 2.6.1.11). Catalysed by acetylornithine/N-succinyldiaminopimelate aminotransferase: FOC84_02685, FOC84_12430.
(5) N-Acetylornithine <=> L-Ornithine. N-Acetylornithine + H2O <=> Acetate + L-Ornithine (R00669, EC 3.5.1.16). Catalysed by acetylornithine deacetylase: argE (FOC84_04960), argE (FOC84_08085), argE (FOC84_18340), argE (FOC84_30440). Alternatively: N-Acetylornithine + L-Glutamate <=> L-Ornithine + N-Acetyl-L-glutamate (R02282, EC 2.3.1.35). Catalysed by glutamate N-acetyltransferase / amino-acid N-acetyltransferase: argJ.

## Reaction sequence 26
(1) L-Aspartate <=> 4-Phospho-L-aspartate. Reaction R00480 (FOC84_23140), as in step 1 of reaction sequence 10.
(2) 4-Phospho-L-aspartate <=> L-Aspartate 4-semialdehyde. Reaction R02291 (asd), as in step 2 of reaction sequence 10.
(3) L-Aspartate 4-semialdehyde <=> L-Homoserine. L-Homoserine + NAD+ <=> L-Aspartate 4-semialdehyde + NADH + H+ (R01773, EC 1.1.1.3). Catalysed by homoserine dehydrogenase: FOC84_03065. Alternatively: L-Homoserine + NADP+ <=> L-Aspartate 4-semialdehyde + NADPH + H+ (R01775, EC 1.1.1.3). Catalysed by homoserine dehydrogenase: FOC84_03065.
(4) L-Homoserine <=> O-Phospho-L-homoserine. ATP + L-Homoserine <=> ADP + O-Phospho-L-homoserine (R01771, EC 2.7.1.39). Catalysed by homoserine kinase type II: FOC84_01855.
(5) O-Phospho-L-homoserine <=> L-Threonine. O-Phospho-L-homoserine + H2O <=> L-Threonine + Orthophosphate (R01466, EC 4.2.3.1). Catalysed by threonine synthase: FOC84_03060, FOC84_04780.

## Reaction sequence 27
(1) IMP <=> Xanthosine 5'-phosphate. IMP + NAD+ + H2O <=> Xanthosine 5'-phosphate + NADH + H+ (R01130, EC 1.1.1.205). Catalysed by IMP dehydrogenase: guaB (FOC84_26790).
(2) Xanthosine 5'-phosphate <=> GMP. ATP + Xanthosine 5'-phosphate + Ammonia <=> AMP + Diphosphate + GMP (R01230, EC 6.3.5.2). Catalysed by GMP synthase (glutamine-hydrolysing): FOC84_00215, FOC84_16915, guaA (FOC84_26795), FOC84_31680. Alternatively: ATP + Xanthosine 5'-phosphate + L-Glutamine + H2O <=> AMP + Diphosphate + GMP + L-Glutamate (R01231, EC 6.3.5.2). Catalysed by GMP synthase (glutamine-hydrolysing): FOC84_00215, FOC84_16915, guaA, FOC84_31680.
(3) GMP <=> GDP. ATP + GMP <=> ADP + GDP (R00332, EC 2.7.4.8). Catalysed by guanylate kinase: gmk (FOC84_28605).
(4) GDP <=> GTP. ATP + GDP <=> ADP + GTP (R00330, EC 2.7.4.6). Catalysed by nucleoside-diphosphate kinase: ndk.

## Reaction sequence 28
(1) UMP <=> UDP. ATP + UMP <=> ADP + UDP (R00158, EC 2.7.4.22). Catalysed by uridylate kinase: FOC84_31775.
(2) UDP <=> UTP. ATP + UDP <=> ADP + UTP (R00156, EC 2.7.4.6). Catalysed by nucleoside-diphosphate kinase: ndk.
(3) UTP <=> CTP. ATP + UTP + Ammonia <=> ADP + Orthophosphate + CTP (R00571, EC 6.3.4.2). Catalysed by CTP synthase: FOC84_04545. Alternatively: ATP + UTP + L-Glutamine + H2O <=> ADP + Orthophosphate + CTP + L-Glutamate (R00573, EC 6.3.4.2). Catalysed by CTP synthase: FOC84_04545.
(4) CTP <=> CDP. ATP + CDP <=> ADP + CTP (R00570, EC 2.7.4.6). Catalysed by nucleoside-diphosphate kinase: ndk.

## Reaction sequence 29
(1) L-Aspartate <=> 4-Phospho-L-aspartate. Reaction R00480 (FOC84_23140), as in step 1 of reaction sequence 10.
(2) 4-Phospho-L-aspartate <=> L-Aspartate 4-semialdehyde. Reaction R02291 (asd), as in step 2 of reaction sequence 10.
(3) L-Aspartate 4-semialdehyde <=> L-2,4-Diaminobutanoate. L-Glutamate + L-Aspartate 4-semialdehyde <=> 2-Oxoglutarate + L-2,4-Diaminobutanoate (R06977, EC 2.6.1.76). Catalysed by diaminobutyrate-2-oxoglutarate transaminase: ectB (FOC84_02200).
(4) L-2,4-Diaminobutanoate <=> N(gamma)-Acetyldiaminobutyrate. L-2,4-Diaminobutanoate + Acetyl-CoA <=> N(gamma)-Acetyldiaminobutyrate + CoA (R06978, EC 2.3.1.178). Catalysed by L-2,4-diaminobutyric acid acetyltransferase: ectA (FOC84_02205).
(5) N(gamma)-Acetyldiaminobutyrate <=> Ectoine. N(gamma)-Acetyldiaminobutyrate <=> H2O + Ectoine (R06979, EC 4.2.1.108). Catalysed by L-ectoine synthase: FOC84_02195, FOC84_12695.

## Reaction sequence 30
(1) Sedoheptulose 7-phosphate <=> D-glycero-beta-D-manno-Heptose 7-phosphate (R05645, EC 5.3.1.28). Catalysed by D-sedoheptulose 7-phosphate isomerase: FOC84_14445.
(2) D-glycero-beta-D-manno-Heptose 7-phosphate <=> D-glycero-beta-D-manno-Heptose 1,7-bisphosphate. ATP + D-glycero-beta-D-manno-Heptose 7-phosphate <=> ADP + D-glycero-beta-D-manno-Heptose 1,7-bisphosphate (R05646, EC 2.7.1.167). Catalysed by D-glycero-beta-D-manno-heptose-7-phosphate kinase: rfaE1 (FOC84_03975).
(3) D-glycero-beta-D-manno-Heptose 1,7-bisphosphate <=> D-glycero-beta-D-manno-Heptose 1-phosphate. D-glycero-beta-D-manno-Heptose 1,7-bisphosphate + H2O <=> D-glycero-beta-D-manno-Heptose 1-phosphate + Orthophosphate (R05647, EC 3.1.3.82). Catalysed by D-glycero-D-manno-heptose 1,7-bisphosphate phosphatase: gmhB (FOC84_07975).
(4) D-glycero-beta-D-manno-Heptose 1-phosphate <=> ADP-D-glycero-beta-D-manno-heptose. ATP + D-glycero-beta-D-manno-Heptose 1-phosphate <=> Diphosphate + ADP-D-glycero-beta-D-manno-heptose (R05644, EC 2.7.7.70). Catalysed by D-glycero-beta-D-manno-heptose 1-phosphate adenylyltransferase: rfaE2 (FOC84_10010).
(5) ADP-D-glycero-beta-D-manno-heptose <=> ADP-L-glycero-beta-D-manno-heptose (R05176, EC 5.1.3.20). Catalysed by ADP-L-glycero-D-manno-heptose 6-epimerase: rfaD (FOC84_03970).

## Reaction sequence 31
(1) L-Tyrosine <=> 3-(4-Hydroxyphenyl)pyruvate. L-Tyrosine + 2-Oxoglutarate <=> 3-(4-Hydroxyphenyl)pyruvate + L-Glutamate (R00734, EC 2.6.1.1, 2.6.1.57, 2.6.1.9). Catalysed by aspartate aminotransferase: FOC84_18325; histidinol-phosphate aminotransferase: FOC84_02035, FOC84_04015, FOC84_11855, FOC84_16885; aromatic-amino-acid transaminase: FOC84_22570, FOC84_25750.
(2) 3-(4-Hydroxyphenyl)pyruvate <=> Homogentisate. 3-(4-Hydroxyphenyl)pyruvate + Oxygen <=> Homogentisate + CO2 (R02521, EC 1.13.11.27). Catalysed by 4-hydroxyphenylpyruvate dioxygenase: hppD (FOC84_08545).
(3) Homogentisate <=> 4-Maleylacetoacetate. Homogentisate + Oxygen <=> 4-Maleylacetoacetate (R02519, EC 1.13.11.5). Catalysed by homogentisate 1,2-dioxygenase: FOC84_17805.
(4) 4-Maleylacetoacetate <=> 4-Fumarylacetoacetate (R03181, EC 5.2.1.2). Catalysed by maleylacetoacetate isomerase: maiA (FOC84_03685), maiA (FOC84_09625), maiA (FOC84_32600).
(5) 4-Fumarylacetoacetate <=> Acetoacetate + Fumarate. Acetoacetate + Fumarate <=> 4-Fumarylacetoacetate + H2O (R01364, EC 3.7.1.2). Catalysed by fumarylacetoacetase: fahA (FOC84_17800), fahA (FOC84_22870); fumarylacetoacetate (FAA) hydrolase: FOC84_08190, FOC84_32595.

## Reaction sequence 32 (genes listed for only part of it)
(1) L-Histidine <=> Urocanate. L-Histidine <=> Urocanate + Ammonia (R01168, EC 4.3.1.3). Catalysed by histidine ammonia-lyase: hutH (FOC84_11430), FOC84_33220.
(2) Urocanate <=> 4-Imidazolone-5-propanoate. 4-Imidazolone-5-propanoate <=> Urocanate + H2O (R02914, EC 4.2.1.49). Catalysed by urocanate hydratase: hutU (FOC84_11440), FOC84_33190.
(3) 4-Imidazolone-5-propanoate <=> N-Formimino-L-glutamate. 4-Imidazolone-5-propanoate + H2O <=> N-Formimino-L-glutamate (R02288, EC 3.5.2.7). Catalysed by imidazolonepropionase: FOC84_11425.
(4) N-Formimino-L-glutamate <=> N-Formyl-L-glutamate. Reaction R02286. No gene is listed for this step.
(5) N-Formyl-L-glutamate <=> L-Glutamate. N-Formyl-L-glutamate + H2O <=> Formate + L-Glutamate (R00525, EC 3.5.1.68). Catalysed by N-formylglutamate deformylase: hutG (FOC84_32890).
  Alternative to steps 4-5: N-Formimino-L-glutamate <=> L-Glutamate. N-Formimino-L-glutamate + H2O <=> L-Glutamate + Formamide (R02285, EC 3.5.3.8). Catalysed by formiminoglutamase: FOC84_31495.

## Reaction sequence 33
(1) L-Valine <=> 3-Methyl-2-oxobutanoic acid. Reaction R01214 (FOC84_05050, FOC84_07340), as in step 5 of reaction sequence 7.
(2) 3-Methyl-2-oxobutanoic acid <=> 2-Dehydropantoate. 5,10-Methylenetetrahydrofolate + 3-Methyl-2-oxobutanoic acid + H2O <=> Tetrahydrofolate + 2-Dehydropantoate (R01226, EC 2.1.2.11). Catalysed by 3-methyl-2-oxobutanoate hydroxymethyltransferase: panB (FOC84_11480).
(3) 2-Dehydropantoate <=> (R)-Pantoate. (R)-Pantoate + NADP+ <=> 2-Dehydropantoate + NADPH + H+ (R02472, EC 1.1.1.169). Catalysed by 2-dehydropantoate 2-reductase: panE (FOC84_12570), FOC84_17000, FOC84_29995.
(4) New starting compound: L-Aspartate <=> beta-Alanine. L-Aspartate <=> beta-Alanine + CO2 (R00489, EC 4.1.1.11). Catalysed by aspartate 1-decarboxylase: FOC84_02170.
(5) (R)-Pantoate + beta-Alanine <=> Pantothenate. ATP + (R)-Pantoate + beta-Alanine <=> AMP + Diphosphate + Pantothenate (R02473, EC 6.3.2.1). Catalysed by pantoate--beta-alanine ligase: FOC84_15785.

## Reaction sequence 34
(1) D-Fructose 6-phosphate + D-Glyceraldehyde 3-phosphate <=> D-Erythrose 4-phosphate + D-Xylulose 5-phosphate (R01067, EC 2.2.1.1). Catalysed by transketolase: tkt (FOC84_20400), FOC84_21645, FOC84_21650.
(2) D-Erythrose 4-phosphate + D-Fructose 6-phosphate <=> Sedoheptulose 7-phosphate + D-Glyceraldehyde 3-phosphate. Sedoheptulose 7-phosphate + D-Glyceraldehyde 3-phosphate <=> D-Erythrose 4-phosphate + D-Fructose 6-phosphate (R08575, EC 2.2.1.2). Catalysed by transaldolase: tal (FOC84_20985).
(3) Sedoheptulose 7-phosphate + D-Glyceraldehyde 3-phosphate <=> D-Ribose 5-phosphate + D-Xylulose 5-phosphate (R01641, EC 2.2.1.1). Catalysed by transketolase: tkt, FOC84_21645, FOC84_21650.
(4) D-Xylulose 5-phosphate <=> D-Ribulose 5-phosphate. D-Ribulose 5-phosphate <=> D-Xylulose 5-phosphate (R01529, EC 5.1.3.1). Catalysed by ribulose-phosphate 3-epimerase: rpe (FOC84_11095).
(5) D-Ribulose 5-phosphate <=> D-Ribose 5-phosphate. D-Ribose 5-phosphate <=> D-Ribulose 5-phosphate (R01056, EC 5.3.1.6). Catalysed by ribose 5-phosphate isomerase A: rpiA (FOC84_02550).

## Reaction sequence 35
(1) Pantothenate <=> D-4'-Phosphopantothenate. ATP + Pantothenate <=> ADP + D-4'-Phosphopantothenate (R03018, EC 2.7.1.33). Catalysed by type III pantothenate kinase: FOC84_13820.
(2) D-4'-Phosphopantothenate <=> (R)-4'-Phosphopantothenoyl-L-cysteine. CTP + D-4'-Phosphopantothenate + L-Cysteine <=> CMP + Diphosphate + (R)-4'-Phosphopantothenoyl-L-cysteine (R04231, EC 6.3.2.5). Catalysed by phosphopantothenoylcysteine decarboxylase / phosphopantothenate---cysteine ligase: coaBC (FOC84_25465).
(3) (R)-4'-Phosphopantothenoyl-L-cysteine <=> Pantetheine 4'-phosphate. (R)-4'-Phosphopantothenoyl-L-cysteine <=> Pantetheine 4'-phosphate + CO2 (R03269, EC 4.1.1.36). Catalysed by phosphopantothenoylcysteine decarboxylase / phosphopantothenate---cysteine ligase: coaBC.
(4) Pantetheine 4'-phosphate <=> Dephospho-CoA. ATP + Pantetheine 4'-phosphate <=> Diphosphate + Dephospho-CoA (R03035, EC 2.7.7.3). Catalysed by pantetheine-phosphate adenylyltransferase: coaD (FOC84_17975).
(5) Dephospho-CoA <=> CoA. ATP + Dephospho-CoA <=> ADP + CoA (R00130, EC 2.7.1.24). Catalysed by dephospho-CoA kinase: FOC84_15805.

## Reaction sequence 36
(1) Pimeloyl-[acyl-carrier protein] <=> 8-Amino-7-oxononanoate. Pimeloyl-[acyl-carrier protein] + L-Alanine <=> 8-Amino-7-oxononanoate + Acyl-carrier protein + CO2 (R10124, EC 2.3.1.47). Catalysed by 8-amino-7-oxononanoate synthase: FOC84_24045.
(2) New starting compound: Pimeloyl-CoA <=> 8-Amino-7-oxononanoate. Pimeloyl-CoA + L-Alanine <=> 8-Amino-7-oxononanoate + CoA + CO2 (R03210, EC 2.3.1.47). Catalysed by 8-amino-7-oxononanoate synthase: FOC84_24045.
(3) 8-Amino-7-oxononanoate <=> 7,8-Diaminononanoate. S-Adenosyl-L-methionine + 8-Amino-7-oxononanoate <=> S-Adenosyl-4-methylthio-2-oxobutanoate + 7,8-Diaminononanoate (R03231, EC 2.6.1.62). Catalysed by adenosylmethionine---8-amino-7-oxononanoate aminotransferase: FOC84_24050.
(4) 7,8-Diaminononanoate <=> Dethiobiotin. ATP + 7,8-Diaminononanoate + CO2 <=> ADP + Orthophosphate + Dethiobiotin (R03182, EC 6.3.3.3). Catalysed by dethiobiotin synthetase: bioD (FOC84_24035).
(5) Dethiobiotin <=> Biotin. Dethiobiotin + Sulfur donor + 2 S-Adenosyl-L-methionine + 2 e- + 2 H+ <=> Biotin + 2 L-Methionine + 2 5'-Deoxyadenosine (R01078, EC 2.8.1.6). Catalysed by biotin synthase: bioB (FOC84_20165).

## Reaction sequence 37
(1) D-Galactonate <=> 2-Dehydro-3-deoxy-D-galactonate. D-Galactonate <=> 2-Dehydro-3-deoxy-D-galactonate + H2O (R03033, EC 4.2.1.6). Catalysed by galactonate dehydratase: dgoD (FOC84_16330).
(2) 2-Dehydro-3-deoxy-D-galactonate <=> 2-Dehydro-3-deoxy-6-phospho-D-galactonate. ATP + 2-Dehydro-3-deoxy-D-galactonate <=> ADP + 2-Dehydro-3-deoxy-6-phospho-D-galactonate (R03387, EC 2.7.1.58). Catalysed by 2-dehydro-3-deoxygalactonokinase: FOC84_16340.
(3) 2-Dehydro-3-deoxy-6-phospho-D-galactonate <=> D-Glyceraldehyde 3-phosphate. 2-Dehydro-3-deoxy-6-phospho-D-galactonate <=> Pyruvate + D-Glyceraldehyde 3-phosphate (R01064, EC 4.1.2.21). Catalysed by 2-dehydro-3-deoxyphosphogalactonate aldolase: FOC84_16335.
(4) D-Glyceraldehyde 3-phosphate <=> 3-Phospho-D-glyceroyl phosphate. Reaction R01061 (gap), as in step 5 of reaction sequence 13.
(5) 3-Phospho-D-glyceroyl phosphate <=> 3-Phospho-D-glycerate. Reaction R01512 (FOC84_20410), as in step 4 of reaction sequence 13.

## Reaction sequence 38
(1) GTP <=> (8S)-3',8-Cyclo-7,8-dihydroguanosine 5'-triphosphate. GTP + S-Adenosyl-L-methionine + Reduced acceptor <=> (8S)-3',8-Cyclo-7,8-dihydroguanosine 5'-triphosphate + 5'-Deoxyadenosine + L-Methionine + Acceptor (R09394, EC 4.1.99.22). Catalysed by GTP 3',8-cyclase: moaA (FOC84_20100), moaA (FOC84_30900).
(2) (8S)-3',8-Cyclo-7,8-dihydroguanosine 5'-triphosphate <=> Precursor Z. (8S)-3',8-Cyclo-7,8-dihydroguanosine 5'-triphosphate + H2O <=> Precursor Z + Diphosphate (R11372, EC 4.6.1.17). Catalysed by cyclic pyranopterin monophosphate synthase: moaC (FOC84_20130).
(3) Precursor Z <=> Molybdopterin. Precursor Z + 2 Thiocarboxy-[sulfur-carrier protein] <=> Molybdopterin + 2 Sulfur-carrier protein (R09395, EC 2.8.1.12). Catalysed by molybdopterin synthase catalytic subunit: FOC84_20120.
(4) Molybdopterin <=> Adenylated molybdopterin. ATP + Molybdopterin <=> Diphosphate + Adenylated molybdopterin (R09726, EC 2.7.7.75). Catalysed by molybdopterin adenylyltransferase: moaB (FOC84_20115); molybdopterin adenylyltransferase: mog (FOC84_20500).
(5) Adenylated molybdopterin <=> Molybdoenzyme molybdenum cofactor. Adenylated molybdopterin + Molybdate <=> Molybdoenzyme molybdenum cofactor + AMP + H2O (R09735, EC 2.10.1.1). Catalysed by molybdopterin molybdotransferase: FOC84_20110.

## Reaction sequence 39
(1) IMP <=> N6-(1,2-Dicarboxyethyl)-AMP. GTP + IMP + L-Aspartate <=> GDP + Orthophosphate + N6-(1,2-Dicarboxyethyl)-AMP (R01135, EC 6.3.4.4). Catalysed by adenylosuccinate synthase: FOC84_02005.
(2) N6-(1,2-Dicarboxyethyl)-AMP <=> AMP. N6-(1,2-Dicarboxyethyl)-AMP <=> Fumarate + AMP (R01083, EC 4.3.2.2). Catalysed by adenylosuccinate lyase: purB.
(3) AMP <=> ADP. ATP + AMP <=> 2 ADP (R00127, EC 2.7.4.3). Catalysed by adenylate kinase: adk (FOC84_25160).

The pathway described above: Metabolic pathways - Achromobacter pestifer
KEGG pathway apes01100
